Bacterial secretion system - Burkholderia sp. JP2-270
KEGG pathway burk03070
Organism: Burkholderia sp. JP2-270 (Prokaryotes > Bacteria > Betaproteobacteria > Burkholderia)
Derived from the reference map by orthology, which does not show that the pathway is active here.
Class: Environmental Information Processing > Membrane transport

Gram-negative bacteria secrete a wide range of proteins whose functions include biogenesis of organelles, such as pilli and flagella, nutrient acquisition, virulence, and efflux of drugs and other toxins. Six distinct secretion systems have been shown to mediate protein export through the inner and outer membranes of Gram-negative bacteria. These pathways are highly conserved throughout the Gram-negative bacterial species. In Gram-positive bacteria, secreted proteins are commonly translocated across the single membrane by the Sec pathway or the two-arginine (Tat) pathway.

## Genes
* DM992_13970: porin [K12340]
* DM992_27405: TolC family protein [K12340]
* DM992_30940: TolC family protein [K12340]
* DM992_27400: HlyD family type I secretion periplasmic adaptor subunit [K11003]
* DM992_27395: type I secretion system permease/ATPase [K11004]
* DM992_21780: EscC/YscC/HrcC family type III secretion system outer membrane ring protein [K03219]
* DM992_21760: EscJ/YscJ/HrcJ family type III secretion inner membrane ring protein [K03222]
* DM992_21715: EscR/YscR/HrcR family type III secretion system export apparatus protein [K03226]
* DM992_21785: EscS/YscS/HrcS family type III secretion system export apparatus protein [K03227]
* DM992_21735: EscT/YscT/HrcT family type III secretion system export apparatus protein [K03228]
* DM992_21730: type III secretion protein [K03229]
* DM992_21790: EscV/YscV/HrcV family type III secretion system export apparatus protein [K03230]
* DM992_21745: EscN/YscN/HrcN family type III secretion system ATPase [K03224; EC 7.4.2.8]
* DM992_21710: YscQ/HrcQ family type III secretion apparatus protein [K03225]
* DM992_21750: HrpE/YscL family type III secretion apparatus protein [K03223]
* gspD (DM992_03610): type II secretion system protein GspD [K02453]
* DM992_31025: general secretion pathway protein GspC [K02452]
* DM992_03625: general secretion pathway protein GspC [K02452]
* gspF (DM992_31020): type II secretion system protein GspF [K02455]
* gspF (DM992_03620): type II secretion system protein GspF [K02455]
* gspG (DM992_03630): type II secretion system protein GspG [K02456]
* gspH (DM992_31030): type II secretion system protein GspH [K02457]
* gspH (DM992_03635): type II secretion system protein GspH [K02457]
* gspI (DM992_30980): type II secretion system protein GspI [K02458]
* gspI (DM992_03640): type II secretion system protein GspI [K02458]
* DM992_30985: type II secretory pathway protein [K02459]
* DM992_03645: general secretion pathway protein GspJ [K02459]
* DM992_31065: general secretion pathway protein GspK [K02460]
* DM992_03650: general secretion pathway protein GspK [K02460]
* gspL (DM992_03655): type II secretion system protein GspL [K02461]
* DM992_03660: type II secretion system protein M [K02462]
* gspE (DM992_03615): type II secretion system protein GspE [K02454; EC 7.4.2.8]
* secD (DM992_00395): protein translocase subunit SecD [K03072]
* DM992_00400: protein translocase subunit SecF [K03074]
* DM992_02455: preprotein translocase subunit SecE [K03073]
* DM992_08805: preprotein translocase subunit SecG [K03075]
* DM992_02280: preprotein translocase subunit SecY [K03076]
* DM992_00390: preprotein translocase subunit YajC [K03210]
* DM992_03960: membrane protein insertase YidC [K03217]
* DM992_01180: preprotein translocase subunit SecA [K03070; EC 7.4.2.8]
* DM992_05835: signal recognition particle-docking protein FtsY [K03110]
* DM992_05600: protein-export protein SecB [K03071]
* DM992_01055: signal recognition particle protein [K03106; EC 3.6.5.4]
* DM992_01940: Sec-independent protein translocase subunit TatA [K03116]
* DM992_38040: Sec-independent protein translocase subunit TatA [K03116]
* DM992_40135: Sec-independent protein translocase subunit TatA [K03116]
* tatB (DM992_01935): twin-arginine translocase subunit TatB [K03117]
* tatC (DM992_01930): twin-arginine translocase subunit TatC [K03118]
* DM992_21720: lytic transglycosylase [K03194]
* DM992_36110: lytic transglycosylase [K03194]
* DM992_36115: type VI secretion protein [K03197]
* DM992_36120: conjugal transfer protein TraD [K03198]
* virB5 (DM992_36135): P-type DNA transfer protein VirB5 [K03200]
* DM992_36150: type IV secretion system protein VirB9 [K03204]
* DM992_36130: conjugal transfer protein TraH [K03201]
* DM992_36145: type IV secretion system protein [K03203]
* DM992_36155: type IV secretion system protein VirB10 [K03195]
* DM992_36125: VirB4 family type IV secretion/conjugal transfer ATPase [K03199; EC 7.4.2.8]
* virB11 (DM992_36160): P-type DNA transfer ATPase VirB11 [K03196; EC 7.4.2.8]
* DM992_36170: type IV secretory system conjugative DNA transfer family protein [K03205; EC 7.4.2.8]
* DM992_40930: type VI secretion system tip protein VgrG [K11904]
* DM992_07335: type VI secretion system tip protein VgrG [K11904]
* DM992_13790: type VI secretion system tip protein VgrG [K11904]
* DM992_14755: type VI secretion system tip protein VgrG [K11904]
* DM992_17985: type VI secretion system tip protein VgrG [K11904]
* DM992_22660: type VI secretion system tip protein VgrG [K11904]
* DM992_22775: type VI secretion system tip protein VgrG [K11904]
* DM992_29580: type VI secretion system tip protein VgrG [K11904]
* DM992_35505: type VI secretion system tip protein VgrG [K11904]
* DM992_35920: type VI secretion system tip protein VgrG [K11904]
* DM992_10540: type VI secretion system tip protein VgrG [K11904]
* DM992_14740: type VI secretion system tip protein VgrG [K11904]
* DM992_31520: type VI secretion system tip protein VgrG [K11904]
* DM992_10465: type VI secretion system tube protein Hcp [K11903]
* DM992_29550: type VI secretion system tube protein Hcp [K11903]
* DM992_31500: type VI secretion system tube protein Hcp [K11903]
* DM992_01680: type VI secretion system tube protein Hcp [K11903]
* tssJ (DM992_10470): type VI secretion system lipoprotein TssJ [K11906]
* tssJ (DM992_18055): type VI secretion system lipoprotein TssJ [K11906]
* tssJ (DM992_29640): type VI secretion system lipoprotein TssJ [K11906]
* tssJ (DM992_31505): type VI secretion system lipoprotein TssJ [K11906]
* tssJ (DM992_01700): type VI secretion system lipoprotein TssJ [K11906]
* icmF (DM992_10485): type VI secretion system membrane subunit TssM [K11891]
* icmF (DM992_18040): type VI secretion system membrane subunit TssM [K11891]
* DM992_29620: type VI secretion protein VasK [K11891]
* icmF (DM992_31560): type VI secretion system membrane subunit TssM [K11891]
* icmF (DM992_01640): type VI secretion system membrane subunit TssM [K11891]
* tssL (DM992_10480): type VI secretion system protein TssL [K11892]
* DM992_10490: type IV secretion protein DotU [K11892]
* DM992_18045: type VI secretion system protein TssL [K11892]
* DM992_29560: DotU family type IV/VI secretion system protein [K11892]
* tssL (DM992_31555): type VI secretion system protein TssL [K11892]
* DM992_31565: type IV secretion protein DotU [K11892]
* DM992_01710: DotU family type IV/VI secretion system protein [K11892]
* clpV (DM992_10450): type VI secretion system ATPase TssH [K11907]
* clpV (DM992_17990): type VI secretion system ATPase TssH [K11907]
* clpV (DM992_29545): type VI secretion system ATPase TssH [K11907]
* clpV (DM992_31485): type VI secretion system ATPase TssH [K11907]
* clpV (DM992_01660): type VI secretion system ATPase TssH [K11907]

## Compounds on the reference map, across all species
ATP
